One subsystem of Generated by homology with MetaCyc database (JunGeng/Microbiota-D3), a genome-scale metabolic model of Odoribacter splanchnicus DSM 20712: 5 reactions and 4 genes.

1. inosine monophosphate cyclohydrolase;IMP cyclohydrolase, EC 3.5.4.10
   IMP + H2O <-> 5-formamido-1-(5-phospho-D-ribosyl)-imidazole-4-carboxamide  (system)
   Genes: purH
   Rhea 18448; KEGG R01127

2. phosphoribosylaminoimidazolecarboxamide formyltransferase;AICAR transformylase;aminoimidazole carboxamide ribonucleotide formyltransferase, EC 2.1.2.3
   5-amino-1-(5-phospho-D-ribosyl)imidazole-4-carboxamide + FORMYL-THF-GLU-N <-> 5-formamido-1-(5-phospho-D-ribosyl)-imidazole-4-carboxamide + H4PteGlun  (system)
   Genes: purH
   Rhea 22195; KEGG R04560

3. phosphoribosylaminoimidazole carboxylase, EC 4.1.1.21
   5-amino-1-(5-phospho-D-ribosyl)imidazole-4-carboxylate + 2 H+ <-> 5-amino-1-(5-phospho-beta-D-ribosyl)imidazole + CO2  (system)
   Genes: purE
   Rhea 10794; KEGG R04209

4. phosphoribosylaminoimidazole-succinocarboxamide synthase;phosphoribosylamidoimidazole-succinocarboxamide synthetase, EC 6.3.2.6
   ATP + L-aspartate + 5-amino-1-(5-phospho-D-ribosyl)imidazole-4-carboxylate -> ADP + 5'-phosphoribosyl-4-(N-succinocarboxamide)-5-aminoimidazole + H+ + phosphate  (system)
   Genes: CKW01_RS01175
   Rhea 22628; KEGG R04591

5. adenylosuccinate lyase;SAICAR lyase;5'-phosphoribosyl-4-(N-succinocarboxamide)-5-aminoimidazole lyase, EC 4.3.2.2
   5'-phosphoribosyl-4-(N-succinocarboxamide)-5-aminoimidazole <-> 5-amino-1-(5-phospho-D-ribosyl)imidazole-4-carboxamide + fumarate  (system)
   Genes: purB
   Rhea 23923; KEGG R04559

Genes: purH, purE, purB, CKW01_RS01175

Subsystem: inosine-5'-phosphate biosynthesis II